SRR9206339.asm1 (Gibbons-Lab/2021_microbiome_course_data): Oxidative Phosphorylation
Organism: an organism or community that the file does not name
23 reactions and 26 genes.
The model file names no subsystems; reactions are grouped by the subsystem or pathway that their identifiers have in BiGG, VMH, KEGG or MetaCyc, so a group may be only a fragment of its pathway.

1. Calcium transport via ABC system (CA2abc), EC 3.6.3.8
   ATP [cytosol] + Calcium [extracellular space] + H2O [cytosol] => ADP [cytosol] + Calcium [cytosol] + H+ [cytosol] + Phosphate [cytosol]
   Genes: k141_2_181
   Rhea 18105, 18106; MetaNetX MNXR96434

2. Cytochrome oxidase bd (ubiquinol-8: 2 protons) (CYTBD)
   2 H+ [cytosol] + 0.5 O2 [cytosol] + Ubiquinol-8 [cytosol] => H2O [cytosol] + 2 H+ [extracellular space] + Ubiquinone-8 [cytosol]
   Genes: k141_2_112 or k141_34_70
   MetaNetX MNXR97031

3. Cytochrome oxidase bd (ubiquinol-8: 2 protons) (periplasm) (CYTBDpp)
   2 H+ [cytosol] + 0.5 O2 [cytosol] + Ubiquinol-8 [cytosol] => H2O [cytosol] + 2 H+ [periplasm] + Ubiquinone-8 [cytosol]
   Genes: k141_2_112 or (k141_2_112 and k141_2_113)
   MetaNetX MNXR97031

4. Glycerol-3-phosphate dehydrogenase (ubiquinone-8) (G3PD5)
   Glycerol 3-phosphate + Ubiquinone-8 => Dihydroxyacetone phosphate + Ubiquinol-8  (cytosol)
   Genes: k141_75_10
   Rhea 28751, 28752; MetaNetX MNXR99880

5. Hydrogenase (ubiquinone-8: 2 protons) (periplasm) (HYD1pp)
   Hydrogen [cytosol] + 2 H+ [cytosol] + Ubiquinone-8 [cytosol] => 2 H+ [periplasm] + Ubiquinol-8 [cytosol]
   Genes: k141_55_28
   Rhea 29059, 29060; MetaNetX MNXR100753

6. L-Lactate dehydrogenase (ubiquinone) (L_LACD2), EC 1.1.2.3
   L-Lactate + Ubiquinone-8 => Pyruvate + Ubiquinol-8  (cytosol)
   Genes: k141_24_24 and k141_24_25
   MetaNetX MNXR101273

7. NADH dehydrogenase (ubiquinone-8 & 3 protons) (periplasm) (NADH16pp), EC 1.6.5.3
   4 H+ [cytosol] + Nicotinamide adenine dinucleotide - reduced [cytosol] + Ubiquinone-8 [cytosol] => 3 H+ [periplasm] + Nicotinamide adenine dinucleotide [cytosol] + Ubiquinol-8 [cytosol]
   Genes: (k141_55_27 and k141_55_28 and k141_55_30 and k141_55_33 and k141_55_34 and k141_55_36) or (k141_55_27 and k141_55_28 and k141_55_29 and k141_55_30 and k141_55_32 and k141_55_33 and k141_55_34) or (k141_55_27 and k141_55_28 and k141_55_29 and k141_55_30 and k141_55_32 and k141_55_33 and k141_55_34 and k141_55_36)
   MetaNetX MNXR101864

8. NADH dehydrogenase (demethylmenaquinone-8 & 3 protons) (periplasm) (NADH18pp), EC 1.6.5.3
   2-Demethylmenaquinone 8 [cytosol] + 4 H+ [cytosol] + Nicotinamide adenine dinucleotide - reduced [cytosol] => 2-Demethylmenaquinol 8 [cytosol] + 3 H+ [periplasm] + Nicotinamide adenine dinucleotide [cytosol]
   Genes: (k141_55_27 and k141_55_28 and k141_55_29 and k141_55_30 and k141_55_32 and k141_55_33 and k141_55_34) or (k141_55_27 and k141_55_28 and k141_55_29 and k141_55_30 and k141_55_32 and k141_55_33 and k141_55_34 and k141_55_36)
   MetaNetX MNXR101866

9. NADH dehydrogenase (ubiquinone-8 ) (NADH5)
   H+ + Nicotinamide adenine dinucleotide - reduced + Ubiquinone-8 => Nicotinamide adenine dinucleotide + Ubiquinol-8  (cytosol)
   Genes: k141_55_36 or (k141_55_28 and k141_55_29 and k141_55_30 and k141_55_32 and k141_55_33 and k141_55_34 and k141_55_35)
   Rhea 29107, 29108; MetaNetX MNXR101872

10. NADH dehydrogenase (demethylmenaquinone-8 & 0 protons) (NADH9)
   2-Demethylmenaquinone 8 + H+ + Nicotinamide adenine dinucleotide - reduced => 2-Demethylmenaquinol 8 + Nicotinamide adenine dinucleotide  (cytosol)
   Genes: (k141_55_27 and k141_55_28 and k141_55_29 and k141_55_30 and k141_55_34) or (k141_55_28 and k141_55_29 and k141_55_30 and k141_55_32 and k141_55_33 and k141_55_34 and k141_55_35)
   Rhea 30507, 30508; MetaNetX MNXR101876

11. NAD transhydrogenase (NADTRHD), EC 1.6.1.1, 1.6.1.2, 1.6.1.3
   Nicotinamide adenine dinucleotide + Nicotinamide adenine dinucleotide phosphate - reduced => Nicotinamide adenine dinucleotide - reduced + Nicotinamide adenine dinucleotide phosphate  (cytosol)
   Genes: k141_57_24
   Rhea 11692, 11693; KEGG R00112; MetaNetX MNXR101898

12. Quinol monooxygenase (Ubiquinol-8) (QMO2)
   2 O2 + Ubiquinol-8 => 2 H+ + 2 Superoxide anion + Ubiquinone-8  (cytosol)
   Rhea 29175, 29176; MetaNetX MNXR103392

13. Succinate dehyrdogenase (SUCD4)
   Flavin adenine dinucleotide reduced + Ubiquinone-8 => Flavin adenine dinucleotide oxidized + Ubiquinol-8  (cytosol)
   Genes: k141_74_120
   MetaNetX MNXR104630

14. Succinate dehydrogenase (irreversible) (SUCDi)
   Ubiquinone-8 + Succinate => Fumarate + Ubiquinol-8  (cytosol)
   Genes: k141_30_33 or (k141_2_73 and k141_30_33)
   Rhea 29187, 29188; MetaNetX MNXR99641

15. NAD(P) transhydrogenase (periplasm) (THD2pp), EC 1.6.1.1
   2 H+ [periplasm] + Nicotinamide adenine dinucleotide - reduced [cytosol] + Nicotinamide adenine dinucleotide phosphate [cytosol] => 2 H+ [cytosol] + Nicotinamide adenine dinucleotide [cytosol] + Nicotinamide adenine dinucleotide phosphate - reduced [cytosol]
   Genes: k141_57_24
   MetaNetX MNXR104805

16. Thioredoxin reductase (NADPH) (TRDR), EC 1.6.4.5, 1.8.1.9
   H+ + Nicotinamide adenine dinucleotide phosphate - reduced + Oxidized thioredoxin => Nicotinamide adenine dinucleotide phosphate + Reduced thioredoxin  (cytosol)
   Genes: k141_44_119 or k141_44_335 or k141_57_217 or k141_74_78 or (k141_44_335 and k141_57_217)
   KEGG R02016; MetaNetX MNXR104766

17. Cytochrome oxidase bd (menaquinol-8: 2 protons) (periplasm) (CYTBD2pp)
   2 H+ [cytosol] + Menaquinol 8 [cytosol] + 0.5 O2 [cytosol] => H2O [cytosol] + 2 H+ [periplasm] + Menaquinone 8 [cytosol]
   Genes: (k141_2_112 and k141_2_113) or (k141_29_35 and k141_2_112 and k141_2_113)
   MetaNetX MNXR97032

18. Glycerol-3-phosphate dehydrogenase (menaquinone-8) (G3PD6)
   Glycerol 3-phosphate + Menaquinone 8 => Dihydroxyacetone phosphate + Menaquinol 8  (cytosol)
   Genes: k141_75_10
   Rhea 29223, 29224; MetaNetX MNXR99881

19. Trithionate Reductase (TTONR1pp)
   Menaquinol 8 [cytosol] + Trithionate [periplasm] => 4 H+ [cytosol] + Menaquinone 8 [cytosol] + Sulfite [periplasm] + Thiosulfate [periplasm]
   MetaNetX MNXR104973

20. L-Lactate dehydrogenase (menaquinone) (L_LACD3), EC 1.1.2.3
   L-Lactate + Menaquinone 8 => Menaquinol 8 + Pyruvate  (cytosol)
   Genes: k141_24_24 and k141_24_25
   MetaNetX MNXR101275

21. NADH dehydrogenase (menaquinone-8 & 0 protons) (NADH10)
   H+ + Menaquinone 8 + Nicotinamide adenine dinucleotide - reduced => Menaquinol 8 + Nicotinamide adenine dinucleotide  (cytosol)
   Genes: (k141_55_27 and k141_55_28 and k141_55_29 and k141_55_30 and k141_55_34) or (k141_55_28 and k141_55_29 and k141_55_30 and k141_55_32 and k141_55_33 and k141_55_34 and k141_55_35)
   Rhea 29243, 29244; MetaNetX MNXR101863

22. NADH dehydrogenase (menaquinone-8 & 3 protons) (periplasm) (NADH17pp), EC 1.6.5.3
   4 H+ [cytosol] + Menaquinone 8 [cytosol] + Nicotinamide adenine dinucleotide - reduced [cytosol] => 3 H+ [periplasm] + Menaquinol 8 [cytosol] + Nicotinamide adenine dinucleotide [cytosol]
   Genes: (k141_55_27 and k141_55_28 and k141_55_29 and k141_55_30 and k141_55_32 and k141_55_33 and k141_55_34) or (k141_55_27 and k141_55_28 and k141_55_29 and k141_55_30 and k141_55_32 and k141_55_33 and k141_55_34 and k141_55_36)
   MetaNetX MNXR101865

23. NADPH Quinone Reductase (Menaquinone-8) (NADPHQR3)
   H+ + Menaquinone 8 + Nicotinamide adenine dinucleotide phosphate - reduced => Menaquinol 8 + Nicotinamide adenine dinucleotide phosphate  (cytosol)
   Genes: k141_22_8
   Rhea 29115, 29116; MetaNetX MNXR101892